Valine, leucine and isoleucine degradation in Prevotella corporis (metagenomic species pangenome msp_1126)
Subsystem of Gut microbiome atlas model msp_1126, a genome-scale metabolic model of Prevotella corporis (metagenomic species pangenome msp_1126). It holds 3 reactions.
The model file names no subsystems; reactions are grouped by the subsystem or pathway that their identifiers have in BiGG, VMH, KEGG or MetaCyc, so a group may be only a fragment of its pathway.

1. Propanoyl-CoA:carbon-dioxide ligase (ADP-forming), EC 6.4.1.3
   ATP + Propionyl-CoA + H2CO3 => ADP + Phosphate + H+ + D-methylmalonyl-CoA  (cytosol)

2. (S)-Methylmalonate semialdehyde:NAD+ oxidoreductase, EC 1.2.1.3
   H2O + NAD + 3-Oxo-2-methylpropanoate => NADH + 2 H+ + Methylmalonate  (cytosol)

3. 3-Methylbutanoyl-CoA:(acceptor) 2,3-oxidoreductase, EC 1.3.99.3, 1.3.99.10
   FADH2 + Dimethylacryloyl-CoA => FAD + Isovaleryl-CoA  (cytosol)